Pathway: Sulfur cycle - Microvirga lotononidis
KEGG pathway mld01320
Organism: Microvirga lotononidis (Prokaryotes > Bacteria > Alphaproteobacteria > Microvirga)
The steps and any description are KEGG's general ones. This genome's genes are matched to them by orthology.
Class: Pathway map

Sulfur is one of the six most common chemical elements CHNOPS that constitute living organisms. This map shows a biogeochemical cycle of sulfur compounds and how different microorganisms are responsible for chemical transformations under different environments including atmospheric, hydrospheric and lithospheric environments. Details of chemical reactions and responsible enzymes are shown in map00920 for Sulfur metabolism. Here chemical transformations are represented by KEGG modules, including sulfur reduction from elemental sulfur to hydrogen sulfide by sulfur-reducing bacteria and archaea, sulfide oxidation from hydrogen sulfide to elemental sulfur by sulfur-oxidizing phototrophs, sulfur oxidataion from thiosulfate to sulfate by sulfur-oxidizing chemotrophs, dissimilatory sulfate reduction by sulfate-reducing bacteria and archaea, and assimilatory sulfate reduction by both prokaryotes and eukaryotes excluding animals.

## Reactions
- Sulfate => Adenylyl sulfate. ATP + Sulfate <=> Diphosphate + Adenylyl sulfate (R00529, EC 2.7.7.4). Catalysed by bifunctional enzyme CysN/CysC: cysN (U0023_28515); sulfate adenylyltransferase subunit 2: cysD (U0023_28510).
- Adenylyl sulfate => 3'-Phosphoadenylyl sulfate. ATP + Adenylyl sulfate <=> ADP + 3'-Phosphoadenylyl sulfate (R00509, EC 2.7.1.25). Catalysed by adenylylsulfate kinase: U0023_28505; bifunctional enzyme CysN/CysC: cysN.
- Hydrogen sulfide => L-Cysteine. O-Acetyl-L-serine + Hydrogen sulfide <=> L-Cysteine + Acetate (R00897, EC 2.5.1.47). Catalysed by cysteine synthase: U0023_00435, U0023_07145, cysK (U0023_07570), U0023_08940.

## Modules complete in this genome
- Cysteine biosynthesis, serine => cysteine (M00021)
